Organism: Homo sapiens
Category: Metabolic

Summary
A triglyceride (TG, triacylglycerol, TAG, or triacylglyceride) is an ester derived from glycerol and three fatty acids. Triglycerides are the main constituents of body fat in humans and other animals, as well as vegetable fat. They are also present in the blood to enable the bidirectional transference of adipose fat and blood glucose from the liver, and are a major component of human skin oils. (Wikipedia) De novo biosynthesis of triglycerides is also known as the phosphatidic acid pathway, and it is mainly associated with the liver and adipose tissue. All membrane-localized enzymes are coloured dark green in the image. First, dihydroxyacetone phosphate (or glycerone phosphate) from glycolysis is used by the cytosolic enzyme glycerol-3-phosphate dehydrogenase [NAD(+)] to synthesize sn-glycerol 3-phosphate. Second, the mitochondrial outer membrane enzyme glycerol-3-phosphate acyltransferase esterifies an acyl-group to the sn-1 position of sn-glycerol 3-phosphate to form 1-acyl-sn-glycerol 3-phosphate (lysophosphatidic acid or LPA). The next three steps are localized to the endoplasmic reticulum membrane. The enzyme 1-acyl-sn-glycerol-3-phosphate acyltransferase converts LPA into phosphatidic acid (1,2-diacyl-sn-glycerol 3-phosphate) by esterifying an acyl-group to the sn-2 position of the glycerol backbone. Next, magnesium-dependent phosphatidate phosphatase catalyzes the conversion of phosphatidic acid into diacylglycerol. Last, the enzyme diacylglycerol O-acyltransferase synthesizes triacylglycerol from diacylglycerol and a fatty acyl-CoA.

Proteins
Glycerol-3-phosphate acyltransferase 1, mitochondrial (GPAM, Q9HCL2); Glycerol-3-phosphate dehydrogenase [NAD(+)], cytoplasmic (GPD1, P21695); 1-acyl-sn-glycerol-3-phosphate acyltransferase alpha (AGPAT1, Q99943); Diacylglycerol O-acyltransferase 1 (DGAT1, O75907); Phosphatidate phosphatase LPIN1 (LPIN1, Q14693)

Metabolites
Anteisopentacosanoyl-CoA; Coenzyme A; DG(i-19:0/a-25:0/0:0); Dihydroxyacetone phosphate; Glycerol 3-phosphate; Hydrogen Ion; Isononadecanoyl-CoA; Isopentadecanoyl-CoA; LPA(i-19:0/0:0); NAD; NADH; PA(i-19:0/a-25:0); Phosphate; TG(i-19:0/a-25:0/i-15:0); Water

Steps
1. NADH + Dihydroxyacetone phosphate + Hydrogen Ion => NAD + Glycerol 3-phosphate; catalyst: Glycerol-3-phosphate dehydrogenase [NAD(+)], cytoplasmic (GPD1)
2. Isononadecanoyl-CoA + Glycerol 3-phosphate => Coenzyme A + LPA(i-19:0/0:0); catalyst: Glycerol-3-phosphate acyltransferase 1, mitochondrial (GPAM)
3. LPA(i-19:0/0:0) + Anteisopentacosanoyl-CoA => Coenzyme A + PA(i-19:0/a-25:0); catalyst: 1-acyl-sn-glycerol-3-phosphate acyltransferase alpha (AGPAT1)
4. PA(i-19:0/a-25:0) + Water => Phosphate + DG(i-19:0/a-25:0/0:0); catalyst: Phosphatidate phosphatase LPIN1 (LPIN1)
5. Isopentadecanoyl-CoA + DG(i-19:0/a-25:0/0:0) => Coenzyme A + TG(i-19:0/a-25:0/i-15:0); catalyst: Diacylglycerol O-acyltransferase 1 (DGAT1)

Linked pathways
Glycolysis via Dihydroxyacetone phosphate

References
PMID 18238778, PMID 21873652, PMID 16214399, PMID 8944226, PMID 24549054, PMID 7772607, PMID 14702039, PMID 17974005

Pathway: De Novo Triacylglycerol Biosynthesis TG(i-19:0/a-25:0/i-15:0) (SMP0039724, PW040628)